Metabolic pathways - Psychrobacillus sp. INOP01 (part 3 of 7)
KEGG pathway psyb01100
Organism: Psychrobacillus sp. INOP01 (Prokaryotes > Bacteria > Bacilli > Psychrobacillus)
The steps and any description are KEGG's general ones. This genome's genes are matched to them by orthology.

Adenine ribonucleotide biosynthesis, IMP => ADP,ATP (module M00049, complete in this genome):
1) IMP <=> N6-(1,2-Dicarboxyethyl)-AMP. GTP + IMP + L-Aspartate <=> GDP + Orthophosphate + N6-(1,2-Dicarboxyethyl)-AMP (R01135, EC 6.3.4.4). Catalysed by adenylosuccinate synthase: KD050_10765.
2) N6-(1,2-Dicarboxyethyl)-AMP <=> AMP. N6-(1,2-Dicarboxyethyl)-AMP <=> Fumarate + AMP (R01083, EC 4.3.2.2). Catalysed by adenylosuccinate lyase: purB.
3) AMP <=> ADP. ATP + AMP <=> 2 ADP (R00127, EC 2.7.4.3). Catalysed by adenylate kinase: KD050_09810.
4) ADP <=> ATP. ATP + NDP <=> ADP + Nucleoside triphosphate (R00331, EC 2.7.4.6). Catalysed by nucleoside-diphosphate kinase: ndk.

Polyamine biosynthesis, arginine => agmatine => putrescine => spermidine (module M00133, complete in this genome):
1) L-Arginine <=> Agmatine. L-Arginine <=> Agmatine + CO2 (R00566, EC 4.1.1.19). Catalysed by arginine decarboxylase: KD050_16890.
2) Agmatine <=> Putrescine. Agmatine + H2O <=> Putrescine + Urea (R01157, EC 3.5.3.11). Catalysed by agmatinase: speB (KD050_14260).
3) New starting compound: S-Adenosyl-L-methionine <=> S-Adenosylmethioninamine. Reaction R00178 (KD050_03245), as in step 2 of module M00034.
4) S-Adenosylmethioninamine + Putrescine <=> Spermidine. Reaction R01920 (speE), as in step 3 of module M00034.

Histidine degradation, histidine => N-formiminoglutamate => glutamate (module M00045, complete in this genome):
1) L-Histidine <=> Urocanate. L-Histidine <=> Urocanate + Ammonia (R01168, EC 4.3.1.3). Catalysed by histidine ammonia-lyase: hutH (KD050_13355).
2) Urocanate <=> 4-Imidazolone-5-propanoate. 4-Imidazolone-5-propanoate <=> Urocanate + H2O (R02914, EC 4.2.1.49). Catalysed by urocanate hydratase: hutU (KD050_13365).
3) 4-Imidazolone-5-propanoate <=> N-Formimino-L-glutamate. 4-Imidazolone-5-propanoate + H2O <=> N-Formimino-L-glutamate (R02288, EC 3.5.2.7). Catalysed by imidazolonepropionase: hutI (KD050_13360).
4) N-Formimino-L-glutamate <=> N-Formyl-L-glutamate. Reaction R02286. No gene is listed for this step.
5) N-Formyl-L-glutamate <=> L-Glutamate. Reaction R00525. No gene is listed for this step.
* Alternative to steps 4-5: N-Formimino-L-glutamate <=> L-Glutamate. N-Formimino-L-glutamate + H2O <=> L-Glutamate + Formamide (R02285, EC 3.5.3.8). Catalysed by formiminoglutamase: hutG (KD050_07685).

Glycine cleavage system (module M00621, complete in this genome):
1) Glycine + Lipoylprotein <=> [Protein]-S8-aminomethyldihydrolipoyllysine + CO2 (R03425, EC 1.4.4.2). Catalysed by glycine cleavage system P protein (glycine dehydrogenase) subunit 1: gcvPA (KD050_01985), gcvPA (KD050_04940); glycine cleavage system P protein (glycine dehydrogenase) subunit 2: gcvPB (KD050_01980), gcvPB (KD050_04935).
2) [Protein]-S8-aminomethyldihydrolipoyllysine + Tetrahydrofolate <=> Dihydrolipoylprotein + 5,10-Methylenetetrahydrofolate + Ammonia (R04125, EC 2.1.2.10). Catalysed by glycine cleavage system T protein (aminomethyltransferase): gcvT (KD050_01990).
3) Dihydrolipoylprotein <=> Lipoylprotein. Dihydrolipoylprotein + NAD+ <=> Lipoylprotein + NADH + H+ (R03815, EC 1.8.1.4). Catalysed by dihydrolipoyl dehydrogenase: lpdA.
4) From the substrate of step 2: Glycine + Tetrahydrofolate <=> Ammonia + 5,10-Methylenetetrahydrofolate. Glycine + Tetrahydrofolate + NAD+ <=> 5,10-Methylenetetrahydrofolate + Ammonia + CO2 + NADH + H+ (R01221, EC 1.4.1.27). Catalysed by glycine cleavage system P protein (glycine dehydrogenase) subunit 1: gcvPA; glycine cleavage system P protein (glycine dehydrogenase) subunit 2: gcvPB; dihydrolipoyl dehydrogenase: lpdA; glycine cleavage system T protein (aminomethyltransferase): gcvT; glycine cleavage system H protein: gcvH (KD050_04505).

Galactose degradation, Leloir pathway, galactose => alpha-D-glucose-1P (module M00632, complete in this genome):
1) D-Galactose <=> alpha-D-Galactose (R10619, EC 5.1.3.3). Catalysed by aldose 1-epimerase: KD050_01385, KD050_12780.
2) alpha-D-Galactose <=> alpha-D-Galactose 1-phosphate. ATP + alpha-D-Galactose <=> ADP + alpha-D-Galactose 1-phosphate (R01092, EC 2.7.1.6). Catalysed by galactokinase: KD050_01370.
3) alpha-D-Galactose 1-phosphate + UDP-glucose <=> UDP-alpha-D-galactose + D-Glucose 1-phosphate. UDP-glucose + alpha-D-Galactose 1-phosphate <=> D-Glucose 1-phosphate + UDP-alpha-D-galactose (R00955, EC 2.7.7.12). Catalysed by UDPglucose--hexose-1-phosphate uridylyltransferase: galT (KD050_01380).
4) UDP-alpha-D-galactose <=> UDP-glucose. UDP-glucose <=> UDP-alpha-D-galactose (R00291, EC 5.1.3.2). Catalysed by UDP-glucose 4-epimerase: galE (KD050_01375), KD050_04575.

Leucine biosynthesis, 2-oxoisovalerate => 2-oxoisocaproate (module M00432, complete in this genome):
1) 3-Methyl-2-oxobutanoic acid + Acetyl-CoA <=> alpha-Isopropylmalate. alpha-Isopropylmalate + CoA <=> Acetyl-CoA + 3-Methyl-2-oxobutanoic acid + H2O (R01213, EC 2.3.3.13). Catalysed by 2-isopropylmalate synthase: KD050_16140.
2) alpha-Isopropylmalate => (2R,3S)-3-Isopropylmalate. alpha-Isopropylmalate <=> 2-Isopropylmaleate + H2O (R03968, EC 4.2.1.33). Catalysed by 3-isopropylmalate/(R)-2-methylmalate dehydratase large subunit: leuC (KD050_16150); 3-isopropylmalate/(R)-2-methylmalate dehydratase small subunit: leuD (KD050_16155). Then: (2R,3S)-3-Isopropylmalate <=> 2-Isopropylmaleate + H2O (R04001, EC 4.2.1.33). Catalysed by 3-isopropylmalate/(R)-2-methylmalate dehydratase large subunit: leuC; 3-isopropylmalate/(R)-2-methylmalate dehydratase small subunit: leuD.
3) (2R,3S)-3-Isopropylmalate <=> 4-Methyl-2-oxopentanoate. (2R,3S)-3-Isopropylmalate + NAD+ <=> (2S)-2-Isopropyl-3-oxosuccinate + NADH + H+ (R04426, EC 1.1.1.85). Catalysed by 3-isopropylmalate dehydrogenase: leuB (KD050_16145). Then: 4-Methyl-2-oxopentanoate + CO2 <=> (2S)-2-Isopropyl-3-oxosuccinate (R01652). Non-enzymatic.

Fatty acid biosynthesis, initiation (module M00082, complete in this genome):
1) Acetyl-CoA <=> Malonyl-CoA. ATP + Acetyl-CoA + HCO3- <=> ADP + Orthophosphate + Malonyl-CoA (R00742, EC 6.4.1.2). Catalysed by acetyl-CoA carboxylase, biotin carboxylase subunit: accC (KD050_01900), KD050_17100; acetyl-CoA carboxylase carboxyl transferase subunit alpha: KD050_03335; acetyl-CoA carboxylase carboxyl transferase subunit beta: KD050_03340; acetyl-CoA carboxylase biotin carboxyl carrier protein: KD050_17105.
2) Malonyl-CoA <=> Malonyl-[acyl-carrier protein]. Malonyl-CoA + Acyl-carrier protein <=> CoA + Malonyl-[acyl-carrier protein] (R01626, EC 2.3.1.39). Catalysed by [acyl-carrier-protein] S-malonyltransferase: fabD (KD050_17460).
3) From the substrate of step 1: Acetyl-CoA <=> Acetyl-[acyl-carrier protein]. Reaction R01624. No gene is listed for this step.
4) Acetyl-[acyl-carrier protein] + Malonyl-[acyl-carrier protein] <=> Acetoacetyl-[acp]. Reaction R04355 (fabF), as in step 1 of module M00083.
* Alternative to steps 3-4: Acetyl-CoA + Malonyl-[acyl-carrier protein] <=> Acetoacetyl-[acp]. Acetyl-CoA + Malonyl-[acyl-carrier protein] <=> Acetoacetyl-[acp] + CoA + CO2 (R10707, EC 2.3.1.180). Catalysed by 3-oxoacyl-[acyl-carrier-protein] synthase III: KD050_00585, KD050_06295, KD050_16355.

Glycogen biosynthesis, glucose-1P => glycogen/starch (module M00854, complete in this genome):
1) D-Glucose 1-phosphate <=> UDP-glucose. UTP + D-Glucose 1-phosphate <=> Diphosphate + UDP-glucose (R00289, EC 2.7.7.9). Catalysed by UTP--glucose-1-phosphate uridylyltransferase: galU (KD050_14865), galU (KD050_14940).
2) UDP-glucose <=> Amylose. Reaction R00292. No gene is listed for this step.
3) From the substrate of step 1: D-Glucose 1-phosphate <=> ADP-glucose. ATP + D-Glucose 1-phosphate <=> Diphosphate + ADP-glucose (R00948, EC 2.7.7.27). Catalysed by glucose-1-phosphate adenylyltransferase: KD050_18170, glgD (KD050_18175).
4) ADP-glucose <=> Amylose. ADP-glucose + Amylose <=> ADP + Amylose (R02421, EC 2.4.1.21). Catalysed by starch synthase: glgA (KD050_18180).
5) Amylose <=> Starch (R02110, EC 2.4.1.18). Catalysed by 1,4-alpha-glucan branching enzyme: glgB (KD050_18165).

Proline metabolism (module M00972, complete in this genome):
1) L-Ornithine <=> L-Glutamate 5-semialdehyde. L-Ornithine + 2-Oxoglutarate <=> L-Glutamate 5-semialdehyde + L-Glutamate (R00667, EC 2.6.1.13). Catalysed by ornithine--oxo-acid transaminase: KD050_04170.
2) L-Glutamate 5-semialdehyde <=> (S)-1-Pyrroline-5-carboxylate. L-Glutamate 5-semialdehyde <=> (S)-1-Pyrroline-5-carboxylate + H2O (R03314). Non-enzymatic.
3) (S)-1-Pyrroline-5-carboxylate <=> L-Proline. L-Proline + NAD+ <=> (S)-1-Pyrroline-5-carboxylate + NADH + H+ (R01248, EC 1.5.1.2). Catalysed by pyrroline-5-carboxylate reductase: proC (KD050_01520). Alternatively: L-Proline + NADP+ <=> (S)-1-Pyrroline-5-carboxylate + NADPH + H+ (R01251, EC 1.5.1.2). Catalysed by pyrroline-5-carboxylate reductase: proC.
4) L-Proline <=> (S)-1-Pyrroline-5-carboxylate. L-Proline + Quinone <=> (S)-1-Pyrroline-5-carboxylate + Hydroquinone (R01253, EC 1.5.5.2). Catalysed by proline dehydrogenase: KD050_15840.

Thiamine salvage pathway, HMP/HET => TMP (module M00899, complete in this genome):
1) 5-(2-Hydroxyethyl)-4-methylthiazole <=> 4-Methyl-5-(2-phosphooxyethyl)thiazole. ATP + 5-(2-Hydroxyethyl)-4-methylthiazole <=> ADP + 4-Methyl-5-(2-phosphooxyethyl)thiazole (R04448, EC 2.7.1.50). Catalysed by hydroxyethylthiazole kinase: thiM (KD050_21010).
2) New starting compound: 4-Amino-5-hydroxymethyl-2-methylpyrimidine <=> 4-Amino-2-methyl-5-(phosphooxymethyl)pyrimidine. ATP + 4-Amino-5-hydroxymethyl-2-methylpyrimidine <=> ADP + 4-Amino-2-methyl-5-(phosphooxymethyl)pyrimidine (R03471, EC 2.7.1.49). Catalysed by hydroxymethylpyrimidine/phosphomethylpyrimidine kinase: thiD (KD050_21015).
3) 4-Amino-2-methyl-5-(phosphooxymethyl)pyrimidine <=> 4-Amino-5-hydroxymethyl-2-methylpyrimidine diphosphate. ATP + 4-Amino-2-methyl-5-(phosphooxymethyl)pyrimidine <=> ADP + 4-Amino-5-hydroxymethyl-2-methylpyrimidine diphosphate (R04509, EC 2.7.4.7). Catalysed by hydroxymethylpyrimidine/phosphomethylpyrimidine kinase: thiD.
4) 4-Amino-5-hydroxymethyl-2-methylpyrimidine diphosphate + 4-Methyl-5-(2-phosphooxyethyl)thiazole <=> Thiamin monophosphate. 4-Amino-5-hydroxymethyl-2-methylpyrimidine diphosphate + 4-Methyl-5-(2-phosphooxyethyl)thiazole <=> Diphosphate + Thiamin monophosphate (R03223, EC 2.5.1.3). Catalysed by thiamine-phosphate pyrophosphorylase: KD050_21020.

UDP-GalNAcA biosynthesis, UDP-GlcNAc => UDP-GalNAcA (module M01036, complete in this genome):
1) UDP-N-acetyl-alpha-D-glucosamine <=> UDP-N-acetyl-2-amino-2-deoxy-D-glucuronate. UDP-N-acetyl-alpha-D-glucosamine + 2 NAD+ + H2O <=> UDP-N-acetyl-2-amino-2-deoxy-D-glucuronate + 2 NADH + 2 H+ (R00421, EC 1.1.1.136). Catalysed by UDP-N-acetyl-D-glucosamine/UDP-N-acetyl-D-galactosamine dehydrogenase: KD050_14960.
2) UDP-N-acetyl-2-amino-2-deoxy-D-glucuronate <=> UDP-N-acetyl-D-galactosaminuronic acid (R08706, EC 5.1.3.45). Catalysed by UDP-N-acetylglucosamine/UDP-N-acetyl-alpha-D-glucosaminouronate 4-epimerase: KD050_14965.
3) From the substrate of step 1: UDP-N-acetyl-alpha-D-glucosamine <=> UDP-N-acetyl-D-galactosamine (R00418, EC 5.1.3.7). Catalysed by UDP-N-acetylglucosamine/UDP-N-acetyl-alpha-D-glucosaminouronate 4-epimerase: KD050_14965.
4) UDP-N-acetyl-D-galactosamine <=> UDP-N-acetyl-D-galactosaminuronic acid. UDP-N-acetyl-D-galactosamine + 2 NAD+ + H2O <=> UDP-N-acetyl-D-galactosaminuronic acid + 2 NADH + 2 H+ (R06894, EC 1.1.1.-). Catalysed by UDP-N-acetyl-D-glucosamine/UDP-N-acetyl-D-galactosamine dehydrogenase: KD050_14960.

Serine biosynthesis, glycerate-3P => serine (module M00020, complete in this genome):
1) 3-Phospho-D-glycerate <=> 3-Phosphonooxypyruvate. 3-Phospho-D-glycerate + NAD+ <=> 3-Phosphonooxypyruvate + NADH + H+ (R01513, EC 1.1.1.95). Catalysed by D-3-phosphoglycerate dehydrogenase / 2-oxoglutarate reductase: serA (KD050_06285).
2) 3-Phosphonooxypyruvate <=> O-Phospho-L-serine. O-Phospho-L-serine + 2-Oxoglutarate <=> 3-Phosphonooxypyruvate + L-Glutamate (R04173, EC 2.6.1.52). Catalysed by phosphoserine aminotransferase: serC (KD050_00720).
3) O-Phospho-L-serine <=> L-Serine. O-Phospho-L-serine + H2O <=> L-Serine + Orthophosphate (R00582, EC 3.1.3.3). Catalysed by phosphoserine phosphatase: KD050_06280.

Pyruvate oxidation, pyruvate => acetyl-CoA (module M00307, complete in this genome):
1) Pyruvate + Thiamin diphosphate => 2-(alpha-Hydroxyethyl)thiamine diphosphate. Pyruvate + Thiamin diphosphate <=> 2-(alpha-Hydroxyethyl)thiamine diphosphate + CO2 (R00014, EC 1.2.4.1, 2.2.1.6). Catalysed by pyruvate dehydrogenase E1 component subunit alpha: pdhA (KD050_16845); pyruvate dehydrogenase E1 component subunit beta: KD050_16850; acetolactate synthase I/II/III large subunit: ilvB; acetolactate synthase I/III small subunit: ilvN.
2) 2-(alpha-Hydroxyethyl)thiamine diphosphate + Enzyme N6-(lipoyl)lysine <=> [Dihydrolipoyllysine-residue acetyltransferase] S-acetyldihydrolipoyllysine + Thiamin diphosphate (R03270, EC 1.2.4.1). Catalysed by pyruvate dehydrogenase E1 component subunit alpha: pdhA; pyruvate dehydrogenase E1 component subunit beta: KD050_16850.
3) [Dihydrolipoyllysine-residue acetyltransferase] S-acetyldihydrolipoyllysine => Acetyl-CoA + Enzyme N6-(dihydrolipoyl)lysine. Acetyl-CoA + Enzyme N6-(dihydrolipoyl)lysine <=> CoA + [Dihydrolipoyllysine-residue acetyltransferase] S-acetyldihydrolipoyllysine (R02569, EC 2.3.1.12). Catalysed by pyruvate dehydrogenase E2 component (dihydrolipoyllysine-residue acetyltransferase): KD050_16855.
* Alternative to steps 1-3: Pyruvate <=> Acetyl-CoA. Pyruvate + CoA + NAD+ <=> Acetyl-CoA + CO2 + NADH + H+ (R00209, EC 1.2.1.104). Catalysed by pyruvate dehydrogenase E1 component subunit alpha: pdhA; pyruvate dehydrogenase E1 component subunit beta: KD050_16850; dihydrolipoyl dehydrogenase: lpdA; pyruvate dehydrogenase E2 component (dihydrolipoyllysine-residue acetyltransferase): KD050_16855. Alternatively: 2 Reduced ferredoxin + Acetyl-CoA + CO2 + 2 H+ <=> 2 Oxidized ferredoxin + Pyruvate + CoA (R01196, EC 1.2.7.11). Catalysed by 2-oxoglutarate/2-oxoacid ferredoxin oxidoreductase subunit alpha: KD050_17990; 2-oxoglutarate/2-oxoacid ferredoxin oxidoreductase subunit beta: KD050_17995.
4) Enzyme N6-(dihydrolipoyl)lysine <=> Enzyme N6-(lipoyl)lysine. Reaction R07618 (lpdA), as in step 6 of module M00009.

Phosphatidylethanolamine (PE) biosynthesis, PA => PS => PE (module M00093, complete in this genome):
1) Phosphatidate <=> CDP-diacylglycerol. CTP + Phosphatidate <=> Diphosphate + CDP-diacylglycerol (R01799, EC 2.7.7.41). Catalysed by phosphatidate cytidylyltransferase: KD050_17795.
2) CDP-diacylglycerol <=> Phosphatidylserine. CDP-diacylglycerol + L-Serine <=> CMP + Phosphatidylserine (R01800, EC 2.7.8.8). Catalysed by CDP-diacylglycerol---serine O-phosphatidyltransferase: pssA (KD050_02465).
3) Phosphatidylserine <=> Phosphatidylethanolamine. Phosphatidylserine <=> Phosphatidylethanolamine + CO2 (R02055, EC 4.1.1.65). Catalysed by phosphatidylserine decarboxylase: KD050_02460.

Arginine biosynthesis, ornithine => arginine (module M00844, complete in this genome):
1) Carbamoyl phosphate + L-Ornithine <=> L-Citrulline. Carbamoyl phosphate + L-Ornithine <=> Orthophosphate + L-Citrulline (R01398, EC 2.1.3.3). Catalysed by ornithine carbamoyltransferase: argF (KD050_03180).
2) L-Citrulline + L-Aspartate <=> N-(L-Arginino)succinate. ATP + L-Citrulline + L-Aspartate <=> AMP + Diphosphate + N-(L-Arginino)succinate (R01954, EC 6.3.4.5). Catalysed by argininosuccinate synthase: KD050_01490.
3) N-(L-Arginino)succinate <=> L-Arginine + Fumarate. N-(L-Arginino)succinate <=> Fumarate + L-Arginine (R01086, EC 4.3.2.1). Catalysed by argininosuccinate lyase: argH (KD050_01485).

Lipoic acid biosynthesis, animals and bacteria, octanoyl-ACP => dihydrolipoyl-H => dihydrolipoyl-E2 (module M00883, complete in this genome):
1) Octanoyl-[acp] <=> [Glycine cleavage system H]-N6-octanoyl-L-lysine. Octanoyl-[acp] + Glycine cleavage system H <=> [Glycine cleavage system H]-N6-octanoyl-L-lysine + Acyl-carrier protein (R12428, EC 2.3.1.181). Catalysed by lipoyl(octanoyl) transferase: KD050_01955.
2) [Glycine cleavage system H]-N6-octanoyl-L-lysine <=> Dihydrolipoylprotein. [Glycine cleavage system H]-N6-octanoyl-L-lysine + [Fe-S] cluster scaffold protein carrying a [4Fe-4S]2+ cluster + 2 S-Adenosyl-L-methionine + 2 Reduced [2Fe-2S] ferredoxin + 8 H+ <=> Dihydrolipoylprotein + [Fe-S] cluster scaffold protein + 2 Hydrogen sulfide + 4 Fe2+ + 2 L-Methionine + 2 5'-Deoxyadenosine + 2 Oxidized [2Fe-2S] ferredoxin (R12424, EC 2.8.1.8). Catalysed by lipoyl synthase: lipA (KD050_04410).
3) Dihydrolipoylprotein <=> Enzyme N6-(dihydrolipoyl)lysine. Dihydrolipoylprotein + Lipoyl-carrier protein E2 <=> Glycine cleavage system H + Enzyme N6-(dihydrolipoyl)lysine (R12432, EC 2.3.1.204). Catalysed by lipoyl-[GcvH]:protein N-lipoyltransferase: KD050_14215.

Cysteine biosynthesis, serine => cysteine (module M00021, complete in this genome):
1) L-Serine <=> O-Acetyl-L-serine. L-Serine + Acetyl-CoA <=> O-Acetyl-L-serine + CoA (R00586, EC 2.3.1.30). Catalysed by serine O-acetyltransferase: cysE (KD050_10050).
2) O-Acetyl-L-serine + Hydrogen sulfide <=> L-Cysteine. O-Acetyl-L-serine + Hydrogen sulfide <=> L-Cysteine + Acetate (R00897, EC 2.5.1.47). Catalysed by cysteine synthase: KD050_09515, cysK (KD050_11290).

Phosphate acetyltransferase-acetate kinase pathway, acetyl-CoA => acetate (module M00579, complete in this genome):
1) Acetyl-CoA <=> Acetyl phosphate. Acetyl-CoA + Orthophosphate <=> CoA + Acetyl phosphate (R00230, EC 2.3.1.8). Catalysed by phosphate acetyltransferase: pta (KD050_14210); putative phosphotransacetylase: pduL (KD050_10205).
2) Acetyl phosphate <=> Acetate. ATP + Acetate <=> ADP + Acetyl phosphate (R00315, EC 2.7.2.1). Catalysed by acetate kinase: KD050_03415.

UDP-ManNAcA biosynthesis, UDP-GlcNAc => UDP-ManNAcA (module M01014, complete in this genome):
1) UDP-N-acetyl-alpha-D-glucosamine <=> UDP-N-acetyl-D-mannosamine (R00420, EC 5.1.3.14). Catalysed by UDP-N-acetylglucosamine 2-epimerase (non-hydrolysing): wecB (KD050_14495).
2) UDP-N-acetyl-D-mannosamine <=> UDP-N-acetyl-D-mannosaminouronate. UDP-N-acetyl-D-mannosamine + 2 NAD+ + H2O <=> UDP-N-acetyl-D-mannosaminouronate + 2 NADH + 2 H+ (R03317, EC 1.1.1.336). Catalysed by UDP-N-acetyl-D-mannosaminuronic acid dehydrogenase: KD050_14765.

Tetrahydrofolate biosynthesis, GTP => THF (module M00126, partly present):
1) GTP <=> Formamidopyrimidine nucleoside triphosphate. GTP + H2O <=> Formamidopyrimidine nucleoside triphosphate (R00428, EC 3.5.4.16). Catalysed by GTP cyclohydrolase IA: folE (KD050_19380).
2) Formamidopyrimidine nucleoside triphosphate <=> 2,5-Diaminopyrimidine nucleoside triphosphate. Formamidopyrimidine nucleoside triphosphate + H2O <=> 2,5-Diaminopyrimidine nucleoside triphosphate + Formate (R05046, EC 3.5.4.16). Catalysed by GTP cyclohydrolase IA: folE.
3) 2,5-Diaminopyrimidine nucleoside triphosphate <=> 2,5-Diamino-6-(5'-triphosphoryl-3',4'-trihydroxy-2'-oxopentyl)-amino-4-oxopyrimidine (R05048, EC 3.5.4.16). Catalysed by GTP cyclohydrolase IA: folE.
4) 2,5-Diamino-6-(5'-triphosphoryl-3',4'-trihydroxy-2'-oxopentyl)-amino-4-oxopyrimidine <=> 7,8-Dihydroneopterin 3'-triphosphate. 7,8-Dihydroneopterin 3'-triphosphate + H2O <=> 2,5-Diamino-6-(5'-triphosphoryl-3',4'-trihydroxy-2'-oxopentyl)-amino-4-oxopyrimidine (R04639, EC 3.5.4.16). Catalysed by GTP cyclohydrolase IA: folE.
5) 7,8-Dihydroneopterin 3'-triphosphate <=> Dihydroneopterin phosphate. Reaction R04638. No gene is listed for this step.
6) Dihydroneopterin phosphate <=> 7,8-Dihydroneopterin. Reaction R04621. No gene is listed for this step.
7) 7,8-Dihydroneopterin <=> 6-(Hydroxymethyl)-7,8-dihydropterin. 7,8-Dihydroneopterin <=> Glycolaldehyde + 6-(Hydroxymethyl)-7,8-dihydropterin (R03504, EC 4.1.2.25). Catalysed by 7,8-dihydroneopterin aldolase/epimerase/oxygenase: folB (KD050_11315).
8) 6-(Hydroxymethyl)-7,8-dihydropterin <=> 6-Hydroxymethyl-7,8-dihydropterin diphosphate. ATP + 6-(Hydroxymethyl)-7,8-dihydropterin <=> AMP + 6-Hydroxymethyl-7,8-dihydropterin diphosphate (R03503, EC 2.7.6.3). Catalysed by 2-amino-4-hydroxy-6-hydroxymethyldihydropteridine diphosphokinase: folK (KD050_11320).
9) From the product of step 7: 6-(Hydroxymethyl)-7,8-dihydropterin <=> Dihydropteroate. 6-(Hydroxymethyl)-7,8-dihydropterin + 4-Aminobenzoate <=> Dihydropteroate + H2O (R03066, EC 2.5.1.15). Catalysed by dihydropteroate synthase: folP (KD050_11310).
10) From the product of step 8: 6-Hydroxymethyl-7,8-dihydropterin diphosphate <=> Dihydropteroate. 6-Hydroxymethyl-7,8-dihydropterin diphosphate + 4-Aminobenzoate <=> Diphosphate + Dihydropteroate (R03067, EC 2.5.1.15). Catalysed by dihydropteroate synthase: folP.
11) Dihydropteroate <=> Dihydrofolate. ATP + Dihydropteroate + L-Glutamate <=> ADP + Orthophosphate + Dihydrofolate (R02237, EC 6.3.2.12, 6.3.2.17). Catalysed by dihydrofolate synthase / folylpolyglutamate synthase: KD050_02850.
12) Dihydrofolate <=> Tetrahydrofolate. Tetrahydrofolate + NAD+ <=> Dihydrofolate + NADH + H+ (R00936, EC 1.5.1.3). Catalysed by dihydrofolate reductase: KD050_20290; dihydrofolate reductase (trimethoprim resistance protein): dfr_DGK (KD050_18595). Alternatively: Tetrahydrofolate + NADP+ <=> Dihydrofolate + NADPH + H+ (R00939, EC 1.5.1.3). Catalysed by dihydrofolate reductase: KD050_20290; dihydrofolate reductase (trimethoprim resistance protein): dfr_DGK.

Heme biosynthesis, plants and bacteria, glutamate => heme (module M00121, partly present):
1) L-Glutamate <=> L-Glutamyl-tRNA(Glu). tRNA(Glu) + L-Glutamate + ATP <=> L-Glutamyl-tRNA(Glu) + Diphosphate + AMP (R05578, EC 6.1.1.24). Catalysed by nondiscriminating glutamyl-tRNA synthetase: KD050_10055.
2) L-Glutamyl-tRNA(Glu) <=> (S)-4-Amino-5-oxopentanoate. Reaction R04109 (KD050_02915), as in step 1 of module M00926.
3) (S)-4-Amino-5-oxopentanoate <=> 5-Aminolevulinate. Reaction R02272 (hemL, KD050_06010), as in step 2 of module M00926.
4) 5-Aminolevulinate <=> Porphobilinogen. Reaction R00036 (hemB), as in step 3 of module M00926.
5) Porphobilinogen <=> Hydroxymethylbilane. Reaction R00084 (hemC), as in step 4 of module M00926.
6) Hydroxymethylbilane <=> Uroporphyrinogen III. Reaction R03165 (KD050_02900), as in step 5 of module M00926.
7) Uroporphyrinogen III <=> Coproporphyrinogen III. Reaction R03197 (hemE), as in step 6 of module M00926.
8) Coproporphyrinogen III <=> Protoporphyrinogen IX. Coproporphyrinogen III + 2 S-Adenosyl-L-methionine <=> Protoporphyrinogen IX + 2 CO2 + 2 L-Methionine + 2 5'-Deoxyadenosine (R06895, EC 1.3.98.3). Catalysed by oxygen-independent coproporphyrinogen III oxidase: KD050_02355.
9) Protoporphyrinogen IX <=> Protoporphyrin. Protoporphyrinogen IX + 3 Oxygen <=> Protoporphyrin + 3 Hydrogen peroxide (R03222, EC 1.3.3.4). Catalysed by protoporphyrinogen/coproporphyrinogen III oxidase: KD050_07085.
10) Protoporphyrin <=> Heme. Protoporphyrin + Fe2+ <=> Heme + 2 H+ (R00310, EC 4.98.1.1). Catalysed by protoporphyrin/coproporphyrin ferrochelatase: hemH.

Lysine biosynthesis, succinyl-DAP pathway, aspartate => lysine (module M00016, partly present):
1) L-Aspartate <=> 4-Phospho-L-aspartate. Reaction R00480 (KD050_03025, KD050_06290, KD050_17015), as in step 1 of module M00525.
2) 4-Phospho-L-aspartate <=> L-Aspartate 4-semialdehyde. Reaction R02291 (KD050_17890), as in step 2 of module M00525.
3) L-Aspartate 4-semialdehyde <=> (2S,4S)-4-Hydroxy-2,3,4,5-tetrahydrodipicolinate. Reaction R10147 (dapA), as in step 3 of module M00525.
4) (2S,4S)-4-Hydroxy-2,3,4,5-tetrahydrodipicolinate <=> 2,3,4,5-Tetrahydrodipicolinate. Reaction R04198 (KD050_19495), as in step 4 of module M00525. Alternatively: Reaction R04199 (KD050_19495), as in step 4 of module M00525.
5) 2,3,4,5-Tetrahydrodipicolinate <=> N-Succinyl-2-L-amino-6-oxoheptanedioate. Reaction R04365. No gene is listed for this step.
6) N-Succinyl-2-L-amino-6-oxoheptanedioate <=> N-Succinyl-LL-2,6-diaminoheptanedioate. N-Succinyl-LL-2,6-diaminoheptanedioate + 2-Oxoglutarate <=> N-Succinyl-2-L-amino-6-oxoheptanedioate + L-Glutamate (R04475, EC 2.6.1.17). Catalysed by acetylornithine/N-succinyldiaminopimelate aminotransferase: KD050_14715.
7) N-Succinyl-LL-2,6-diaminoheptanedioate <=> LL-2,6-Diaminoheptanedioate. N-Succinyl-LL-2,6-diaminoheptanedioate + H2O <=> Succinate + LL-2,6-Diaminoheptanedioate (R02734, EC 3.5.1.18). Catalysed by succinyl-diaminopimelate desuccinylase: pepV (KD050_03760), KD050_06235.
8) LL-2,6-Diaminoheptanedioate <=> meso-2,6-Diaminoheptanedioate. Reaction R02735 (KD050_06365), as in step 8 of module M00525.
9) meso-2,6-Diaminoheptanedioate <=> L-Lysine. Reaction R00451 (KD050_04585, lysA), as in step 9 of module M00525.

Cobalamin biosynthesis, cobyrinate a,c-diamide => cobalamin (module M00122, partly present):
1) Cob(II)yrinate a,c diamide <=> Adenosyl cobyrinate a,c diamide. 2 ATP + 2 Cob(II)yrinate a,c diamide + [Reduced NADPH---hemoprotein reductase] <=> 2 Triphosphate + 2 Adenosyl cobyrinate a,c diamide + [Oxidized NADPH---hemoprotein reductase] (R12184, EC 2.5.1.17). Catalysed by cob(I)alamin adenosyltransferase: KD050_14335.
2) Adenosyl cobyrinate a,c diamide <=> Adenosyl cobyrinate hexaamide. Adenosyl cobyrinate a,c diamide + 4 L-Glutamine + 4 ATP + 4 H2O <=> Adenosyl cobyrinate hexaamide + 4 L-Glutamate + 4 Orthophosphate + 4 ADP (R05225, EC 6.3.5.10). Catalysed by adenosylcobyric acid synthase: KD050_14315.
3) Adenosyl cobyrinate hexaamide <=> Adenosyl cobinamide. ATP + Adenosyl cobyrinate hexaamide + (R)-1-Aminopropan-2-ol <=> ADP + Orthophosphate + Adenosyl cobinamide (R07302, EC 6.3.1.10). Catalysed by adenosylcobinamide-phosphate synthase: cobD (KD050_14300).
4) Adenosyl cobinamide <=> Adenosyl cobinamide phosphate. Adenosyl cobinamide + ATP <=> Adenosyl cobinamide phosphate + ADP (R05221, EC 2.7.1.156). Catalysed by adenosylcobinamide kinase / adenosylcobinamide-phosphate guanylyltransferase: KD050_14310. Alternatively: Adenosyl cobinamide + GTP <=> Adenosyl cobinamide phosphate + GDP (R06558, EC 2.7.1.156). Catalysed by adenosylcobinamide kinase / adenosylcobinamide-phosphate guanylyltransferase: KD050_14310.
* Alternative to steps 3-4: Adenosyl cobyrinate hexaamide <=> Adenosyl cobinamide phosphate. Adenosyl cobyrinate hexaamide + D-1-Aminopropan-2-ol O-phosphate + ATP <=> Adenosyl cobinamide phosphate + ADP + Orthophosphate (R06529, EC 6.3.1.10). Catalysed by adenosylcobinamide-phosphate synthase: cobD.
5) Adenosyl cobinamide phosphate <=> Adenosine-GDP-cobinamide. Adenosyl cobinamide phosphate + GTP <=> Adenosine-GDP-cobinamide + Diphosphate (R05222, EC 2.7.7.62). Catalysed by adenosylcobinamide kinase / adenosylcobinamide-phosphate guanylyltransferase: KD050_14310.
6) New starting compound: Dimethylbenzimidazole <=> N1-(5-Phospho-alpha-D-ribosyl)-5,6-dimethylbenzimidazole. Reaction R04148. No gene is listed for this step.
7) N1-(5-Phospho-alpha-D-ribosyl)-5,6-dimethylbenzimidazole <=> alpha-Ribazole. N1-(5-Phospho-alpha-D-ribosyl)-5,6-dimethylbenzimidazole + H2O <=> alpha-Ribazole + Orthophosphate (R04594, EC 3.1.3.73). Catalysed by alpha-ribazole phosphatase: KD050_14325.
8) Adenosine-GDP-cobinamide + alpha-Ribazole <=> Cobamide coenzyme. Cobamide coenzyme + GMP <=> Adenosine-GDP-cobinamide + alpha-Ribazole (R05223, EC 2.7.8.26). Catalysed by adenosylcobinamide-GDP ribazoletransferase: cobS (KD050_14320).

Menaquinone biosynthesis, chorismate (+ polyprenyl-PP) => menaquinol (module M00116, partly present):
1) Chorismate <=> Isochorismate (R01717, EC 5.4.4.2). Catalysed by menaquinone-specific isochorismate synthase: KD050_04025.
2) Isochorismate <=> 2-Succinyl-5-enolpyruvyl-6-hydroxy-3-cyclohexene-1-carboxylate. Isochorismate + 2-Oxoglutarate <=> 2-Succinyl-5-enolpyruvyl-6-hydroxy-3-cyclohexene-1-carboxylate + CO2 (R08165, EC 2.2.1.9). Catalysed by 2-succinyl-5-enolpyruvyl-6-hydroxy-3-cyclohexene-1-carboxylate synthase: menD (KD050_04020).
3) 2-Succinyl-5-enolpyruvyl-6-hydroxy-3-cyclohexene-1-carboxylate <=> (1R,6R)-6-Hydroxy-2-succinylcyclohexa-2,4-diene-1-carboxylate. 2-Succinyl-5-enolpyruvyl-6-hydroxy-3-cyclohexene-1-carboxylate <=> (1R,6R)-6-Hydroxy-2-succinylcyclohexa-2,4-diene-1-carboxylate + Pyruvate (R08166, EC 4.2.99.20). Catalysed by 2-succinyl-6-hydroxy-2,4-cyclohexadiene-1-carboxylate synthase: menH (KD050_04015).
4) (1R,6R)-6-Hydroxy-2-succinylcyclohexa-2,4-diene-1-carboxylate <=> 2-Succinylbenzoate. 2-Succinylbenzoate + H2O <=> (1R,6R)-6-Hydroxy-2-succinylcyclohexa-2,4-diene-1-carboxylate (R04031, EC 4.2.1.113). Catalysed by o-succinylbenzoate synthase: menC (KD050_15855).
5) 2-Succinylbenzoate <=> 2-Succinylbenzoyl-CoA. ATP + 2-Succinylbenzoate + CoA <=> AMP + Diphosphate + 2-Succinylbenzoyl-CoA (R04030, EC 6.2.1.26). Catalysed by o-succinylbenzoate---CoA ligase: KD050_04005.
6) 2-Succinylbenzoyl-CoA <=> 1,4-Dihydroxy-2-naphthoyl-CoA. 2-Succinylbenzoyl-CoA <=> 1,4-Dihydroxy-2-naphthoyl-CoA + H2O (R07263, EC 4.1.3.36). Catalysed by naphthoate synthase: menB (KD050_04010).
7) 1,4-Dihydroxy-2-naphthoyl-CoA <=> 1,4-Dihydroxy-2-naphthoate. Reaction R07262. No gene is listed for this step.
8) 1,4-Dihydroxy-2-naphthoate + all-trans-Polyprenyl diphosphate <=> Demethylmenaquinol. all-trans-Polyprenyl diphosphate + 1,4-Dihydroxy-2-naphthoate <=> Demethylmenaquinol + Diphosphate + CO2 (R10757, EC 2.5.1.74). Catalysed by 1,4-dihydroxy-2-naphthoate polyprenyltransferase: KD050_04030.
9) Demethylmenaquinol <=> Menaquinol. Demethylmenaquinol + S-Adenosyl-L-methionine <=> Menaquinol + S-Adenosyl-L-homocysteine (R09736, EC 2.1.1.163). Catalysed by demethylmenaquinone methyltransferase / 2-methoxy-6-polyprenyl-1,4-benzoquinol methylase: KD050_19395.

C5 isoprenoid biosynthesis, non-mevalonate pathway (module M00096, partly present):
1) D-Glyceraldehyde 3-phosphate + Pyruvate <=> 1-Deoxy-D-xylulose 5-phosphate. Pyruvate + D-Glyceraldehyde 3-phosphate <=> 1-Deoxy-D-xylulose 5-phosphate + CO2 (R05636, EC 2.2.1.7). Catalysed by 1-deoxy-D-xylulose-5-phosphate synthase: dxs (KD050_01865).
2) 1-Deoxy-D-xylulose 5-phosphate <=> 2-C-Methyl-D-erythritol 4-phosphate. 2-C-Methyl-D-erythritol 4-phosphate + NADP+ <=> 1-Deoxy-D-xylulose 5-phosphate + NADPH + H+ (R05688, EC 1.1.1.267). Catalysed by 1-deoxy-D-xylulose-5-phosphate reductoisomerase: KD050_17800.
3) 2-C-Methyl-D-erythritol 4-phosphate <=> 4-(Cytidine 5'-diphospho)-2-C-methyl-D-erythritol. 2-C-Methyl-D-erythritol 4-phosphate + CTP <=> 4-(Cytidine 5'-diphospho)-2-C-methyl-D-erythritol + Diphosphate (R05633, EC 2.7.7.60). Catalysed by 2-C-methyl-D-erythritol 4-phosphate cytidylyltransferase: ispD (KD050_10065).
4) 4-(Cytidine 5'-diphospho)-2-C-methyl-D-erythritol <=> 2-Phospho-4-(cytidine 5'-diphospho)-2-C-methyl-D-erythritol. 4-(Cytidine 5'-diphospho)-2-C-methyl-D-erythritol + ATP <=> 2-Phospho-4-(cytidine 5'-diphospho)-2-C-methyl-D-erythritol + ADP (R05634, EC 2.7.1.148). Catalysed by 4-diphosphocytidyl-2-C-methyl-D-erythritol kinase: KD050_11125.
5) 2-Phospho-4-(cytidine 5'-diphospho)-2-C-methyl-D-erythritol <=> 2-C-Methyl-D-erythritol 2,4-cyclodiphosphate. 2-Phospho-4-(cytidine 5'-diphospho)-2-C-methyl-D-erythritol <=> 2-C-Methyl-D-erythritol 2,4-cyclodiphosphate + CMP (R05637, EC 4.6.1.12). Catalysed by 2-C-methyl-D-erythritol 2,4-cyclodiphosphate synthase: KD050_10060.
